Path2Models BMID000000142193: Glycerophospholipid metabolism
Organism: Streptococcus pneumoniae SPN994039
13 reactions and 9 genes.
The model assigns no subsystems; reactions are grouped by the KEGG pathway of their KEGG reaction, so a group may be only a fragment of its pathway. Arrows are two-way because the pipeline did not curate directions.

1. sn-Glycero-3-phosphoethanolamine glycerophosphohydrolase, EC 3.1.4.2, 3.1.4.46
   H2O + sn-glycero-3-phosphoethanolamine zwitterion <-> H(+) + ethanolamine + sn-glycerol 3-phosphate(2-)  (intracellular)
   Genes: SPN994039_08850

2. acyl-CoA:sn-glycerol-3-phosphate 1-O-acyltransferase, EC 2.3.1.15
   CoA + 1-acyl-sn-glycerol 3-phosphate <-> acyl-CoA + sn-glycerol 3-phosphate(2-)  (intracellular)
   Genes: SPN994039_00820 or SPN994039_07540

3. acyl-CoA:1-acyl-sn-glycerol-3-phosphate 2-O-acyltransferase, EC 2.3.1.51
   a 1,2-diacylglycerol-3-phosphate + CoA <-> 1-acyl-sn-glycerol 3-phosphate + acyl-CoA  (intracellular)
   Genes: SPN994039_14140

4. sn-Glycerol-3-phosphate:NAD+ 2-oxidoreductase, EC 1.1.1.261, 1.1.1.8, 1.1.1.94
   H(+) + NADH(2-) + glycerone phosphate <-> sn-glycerol 3-phosphate(2-) + NAD(+)  (intracellular)
   Genes: SPN994039_18390

5. sn-Glycerol-3-phosphate:NADP+ 2-oxidoreductase, EC 1.1.1.261, 1.1.1.94
   H(+) + NADPH + glycerone phosphate <-> NADP(+) + sn-glycerol 3-phosphate(2-)  (intracellular)
   Genes: SPN994039_18390

6. sn-Glycero-3-phosphocholine glycerophosphohydrolase, EC 3.1.4.2, 3.1.4.46
   H2O + L-alpha-glycerophosphocholine <-> H(+) + sn-glycerol 3-phosphate(2-) + choline  (intracellular)
   Genes: SPN994039_08850

7. CDP-diacylglycerol:sn-glycerol-3-phosphate 3-phosphatidyltransferase, EC 2.7.8.5
   H(+) + CMP + 3-(3-sn-phosphatidyl)-sn-glycerol 1-phosphate <-> a CDP-diacylglycerol + sn-glycerol 3-phosphate(2-)  (intracellular)
   Genes: SPN994039_19570

8. CTP:phosphatidate cytidyltransferase, EC 2.7.7.41
   H(+) + diphosphate(3-) + a CDP-diacylglycerol <-> H(+) + a 1,2-diacylglycerol-3-phosphate + CTP(3-)  (intracellular)
   Genes: SPN994039_02770

9. ATP:1,2-diacylglycerol 3-phosphotransferase, EC 2.7.1.107
   H(+) + a 1,2-diacylglycerol-3-phosphate + ADP <-> ATP + 1,2-diacyl-sn-glycerol  (intracellular)
   Genes: SPN994039_08580

10. 1,2-diacyl-sn-glycerol 3-phosphate phosphohydrolase, EC 3.1.3.4, 3.1.3.81
   1,2-diacyl-sn-glycerol + phosphate <-> a 1,2-diacylglycerol-3-phosphate + H2O  (intracellular)
   Genes: SPN994039_08580

11. CTP:1,2-diacyl-sn-glycerol 3-phosphotransferase, EC 2.7.1.174
   H(+) + a 1,2-diacylglycerol-3-phosphate + CDP <-> 1,2-diacyl-sn-glycerol + CTP(3-)  (intracellular)
   Genes: SPN994039_08580

12. CDP-diacylglycerol:phosphatidylglycerol 3-phosphatidyltransferase, EC 2.7.8.-, 2.7.8.5
   H(+) + CMP + a cardiolipin <-> a CDP-diacylglycerol + sn-glycerol 3-phosphate(2-)  (intracellular)
   Genes: SPN994039_02190

13. R07390, EC 2.7.8.-
   alditol + a cardiolipin <-> 2 sn-glycerol 3-phosphate(2-)  (intracellular)
   Genes: SPN994039_02190